Chlamydomonas_reinhardtii_SEED_model (dengxiao01/model_contorl): genome-scale metabolic model of Chlamydomonas reinhardtii
File Creinhardtii-v5.5.sbml in the GitHub repository dengxiao01/model_contorl.

The model has 1121 reactions, 1179 metabolites and 426 genes. Metabolites by compartment: stroma_0 349, cytosol_0 331, mitochondria_0 185, peroxisome_0 118, endoplasmic_Reticulum_0 62, nucleus_0 54, extracellular_0 30, vacuole_0 24, Golgi_0 13, cell_Wall_0 12, mitochondria_IMMem_0 1.
The model file names no subsystems; reactions are grouped by the subsystem or pathway that their identifiers have in BiGG, VMH, KEGG or MetaCyc, so a group may be only a fragment of its pathway.

Subsystems (reactions, genes):
- Transport: 248, 28
- Reactions with no subsystem: 59, 26
- Pyrimidine metabolism: 59, 21
- Purine metabolism: 46, 22
- Glycolysis / Gluconeogenesis: 45, 35
- Phenylpropanoid biosynthesis: 32, 3
- Cysteine and methionine metabolism: 25, 16
- Arginine and proline metabolism: 25, 10
- Fatty acid biosynthesis: 25, 15
- Glycine, serine and threonine metabolism: 24, 21
- Terpenoid backbone biosynthesis: 24, 10
- Nicotinate and nicotinamide metabolism: 22, 8
- Alanine, aspartate and glutamate metabolism: 21, 17
- Ubiquinone and other terpenoid-quinone biosynthesis: 21, 10
- Phenylalanine, tyrosine and tryptophan biosynthesis: 18, 15
- Exchange and demand reactions: 18, 0
- Pentose phosphate pathway: 17, 13
- Citrate cycle (TCA cycle): 16, 12
- Glyoxylate and dicarboxylate metabolism: 15, 12
- Riboflavin metabolism: 15, 8
- Vitamin B6 metabolism: 14, 3
- One carbon pool by folate: 14, 9
- Folate biosynthesis: 14, 6
- superpathway of fatty acid biosynthesis II (plant): 12, 6
- Thiamine metabolism: 11, 5
- Starch and sucrose metabolism: 10, 2
- Histidine metabolism: 10, 8
- Pantothenate and CoA biosynthesis: 9, 5
- long-chain fatty acid activation: 9, 3
- Valine, leucine and isoleucine degradation: 9, 1
- Valine, leucine and isoleucine biosynthesis: 8, 7
- Carbon fixation in photosynthetic organisms: 7, 8
- Glutathione metabolism: 7, 3
- Phenylalanine metabolism: 7, 4
- Pyruvate metabolism: 6, 9
- suberin monomers biosynthesis: 6, 0
- C4 photosynthetic carbon assimilation cycle, NADP-ME type: 6, 0
- Cutin, suberine and wax biosynthesis: 6, 0
- fatty acid elongation -- saturated: 6, 3
- (aminomethyl)phosphonate degradation: 5, 3
- Lysine biosynthesis: 5, 4
- oleate biosynthesis I (plants): 5, 6
- oxygenic photosynthesis: 5, 14
- superpathway of acetyl-CoA biosynthesis: 5, 4
- Pentose and glucuronate interconversions: 4, 7
- Sulfur metabolism: 4, 2
- Flavonoid biosynthesis: 4, 0
- C4 photosynthetic carbon assimilation cycle, NAD-ME type: 4, 0
- 2-oxoisovalerate decarboxylation to isobutanoyl-CoA: 4, 4
- ubiquinol-9 biosynthesis (prokaryotic): 4, 2
- superpathway of branched chain amino acid biosynthesis: 4, 2
- NAD/NADH phosphorylation and dephosphorylation: 3, 0
- Nitrogen metabolism: 3, 1
- Cyanoamino acid metabolism: 3, 0
- Biotin metabolism: 3, 2
- ophiobolin F biosynthesis: 3, 2
- octane oxidation: 3, 3
- fatty acid salvage: 3, 3
- heterolactic fermentation: 3, 1
- phytyl diphosphate biosynthesis: 3, 1
- cis-vaccenate biosynthesis: 3, 4
- 2-oxoglutarate decarboxylation to succinyl-CoA: 3, 3
- L-methionine biosynthesis I: 3, 1
- ubiquinol-9 biosynthesis (eukaryotic): 3, 2
- chlorophyll a biosynthesis II: 3, 1
- monolignol glucosides biosynthesis: 3, 0
- gamma-linolenate biosynthesis II (animals): 3, 3
- molybdenum cofactor biosynthesis: 3, 2
- thioredoxin pathway: 3, 3
- C4 photosynthetic carbon assimilation cycle, PEPCK type: 3, 0
- itaconate biosynthesis I: 3, 0
- Fatty Acid Degradation: 2, 2
- Glycerophospholipid metabolism: 2, 5
- Amino sugar and nucleotide sugar metabolism: 2, 2
- Galactose metabolism: 2, 1
- Ascorbate and aldarate metabolism: 2, 0
- Fructose and mannose metabolism: 2, 0
- biotin biosynthesis I: 2, 4
- superpathway of purine nucleotides de novo biosynthesis II: 2, 3
- pyrimidine deoxyribonucleotides de novo biosynthesis III: 2, 3
- L-methionine biosynthesis II (plants): 2, 1
- superpathway of ammonia assimilation (plants): 2, 1
- pyridoxal 5'-phosphate biosynthesis II: 2, 2
- phylloquinol biosynthesis: 2, 2
- cutin biosynthesis: 2, 0
- thiazole biosynthesis III (eukaryotes): 2, 1
- assimilatory sulfate reduction II: 2, 2
- ribose phosphorylation: 2, 2
- sucrose degradation II (sucrose synthase): 2, 0
- pyruvate fermentation to ethanol II: 1, 1
- superpathway of chorismate metabolism: 1, 0
- S-methyl-L-methionine cycle: 1, 0
- Fatty acid elongation: 1, 0
- N-glucosylnicotinate metabolism: 1, 0
- Synthesis and degradation of ketone bodies: 1, 0
- Tyrosine metabolism: 1, 1
- L-lysine biosynthesis I: 1, 1
- beta-Alanine metabolism: 1, 1
- ATP biosynthesis: 1, 5
- superpathway of histidine, purine, and pyrimidine biosynthesis: 1, 1
- sporopollenin precursors biosynthesis: 1, 0
- Biosynthesis of unsaturated fatty acids: 1, 0
- glycerol-3-phosphate to cytochrome bo oxidase electron transfer: 1, 1
- L-methionine salvage from L-homocysteine: 1, 1
- aerobic respiration I (cytochrome c): 1, 2
- superpathway of cytosolic glycolysis (plants), pyruvate dehydrogenase and TCA cycle: 1, 3
- nitrate reduction II (assimilatory): 1, 1
- mannitol degradation II: 1, 0
- mixed acid fermentation: 1, 3
- plastoquinol-9 biosynthesis I: 1, 1
- UDP-beta-L-arabinose biosynthesis II (from beta-L-arabinose): 1, 2
- luteolin biosynthesis: 1, 0
- pyridine nucleotide cycling (plants): 1, 0
- methylerythritol phosphate pathway II: 1, 1
- 5'-deoxyadenosine degradation I: 1, 0

Biomass reaction Plant Leaf Core auto biomass: 30 H2O [cytosol_0] + 30.027 ATP [cytosol_0] + 0.0003 NAD [cytosol_0] + 0.00015 NADH [cytosol_0] + 0.0001 NADPH [cytosol_0] + 0.00013 NADP [cytosol_0] + 0.000136 CoA [cytosol_0] + 0.0001 FAD [cytosol_0] + 0.0001 Pyridoxal phosphate [cytosol_0] + 0.000543 S-Adenosyl-L-methionine [cytosol_0] + 0.13 L-Glutamate [cytosol_0] + 0.0757 Oxaloacetate [cytosol_0] + 0.15 Glycine [cytosol_0] + 0.161 L-Alanine [cytosol_0] + 0.026 GTP [cytosol_0] + 0.096 L-Lysine [cytosol_0] + 0.098 L-Aspartate [cytosol_0] + 0.0001 FMN [cytosol_0] + 0.11 L-Arginine [cytosol_0] + 0.026 CTP [cytosol_0] + 0.071 L-Glutamine [cytosol_0] + 0.1 L-Serine [cytosol_0] + 0.0001 TPP [cytosol_0] + 0.049 L-Methionine [cytosol_0] + 0.027 UTP [cytosol_0] + 0.024 L-Tryptophan [cytosol_0] + 0.074 L-Phenylalanine [cytosol_0] + 0.049 L-Tyrosine [cytosol_0] + 0.13 Glycerol-3-phosphate [cytosol_0] + 0.029 L-Cysteine [cytosol_0] + 0.0001 Tetrahydrofolate [cytosol_0] + 0.21 Cl- [cytosol_0] + 0.0001 BIOT [cytosol_0] + 0.172 L-Leucine [cytosol_0] + 0.03 dATP [cytosol_0] + 0.038 L-Histidine [cytosol_0] + 0.0001 5-10-Methylenetetrahydrofolate [cytosol_0] + 0.096 L-Proline [cytosol_0] + 0.037 L-Malate [cytosol_0] + 0.056 L-Asparagine [cytosol_0] + 0.013 Citrate [cytosol_0] + 0.127 L-Valine [cytosol_0] + 0.039 L-Lactate [cytosol_0] + 0.096 L-Threonine [cytosol_0] + 0.766 UDP-xylose [cytosol_0] + 0.0001 10-Formyltetrahydrofolate [cytosol_0] + 0.307 K+ [cytosol_0] + 0.329 Palmitate [cytosol_0] + 0.026 dGTP [cytosol_0] + 0.083 L-Isoleucine [cytosol_0] + 0.086 cis-Aconitate [cytosol_0] + 0.0001 5-Methyltetrahydrofolate [cytosol_0] + 0.0001 5-10-Methenyltetrahydrofolate [cytosol_0] + 0.026 dCTP [cytosol_0] + 0.03 TTP [cytosol_0] + 0.015 Oleate [cytosol_0] + 0.55 4-Coumarate [cytosol_0] + 0.001 Phosphopantetheine [cytosol_0] + 0.076 Ferulate [cytosol_0] + 0.011 ocdca [cytosol_0] + 0.0001 5-Formyltetrahydrofolate [cytosol_0] + 0.000975 Phytonadiol [stroma_0] + 0.0377 beta-D-Ribofuranose [cytosol_0] + 0.000155 Plastoquinol-9 [cytosol_0] + 1.59 ALPHA-D-GLUCOSE [cytosol_0] + 0.0001 2,3-dimethoxy-5-methyl-6-[(2E,6E,10E,14E,18E,22E,26E,30E)-3,7,11,15,19,23,27,31,35-nonamethylhexatriaconta-2,6,10,14,18,22,26,30,34-nonaen-1-yl]benzene-1,4-diol [cytosol_0] + 0.2271 FRUCTOSE [cytosol_0] => 30 ADP [cytosol_0] + 30 Phosphate [cytosol_0] + 0.218 PPi [cytosol_0] + 0.766 UDP [cytosol_0] + 30 H+ [cytosol_0] + Biomass [cytosol_0]

Biomass reaction Plant Leaf auto biomass: 30 H2O [cytosol_0] + 30.027 ATP [cytosol_0] + 0.0003 NAD [cytosol_0] + 0.00015 NADH [cytosol_0] + 0.0001 NADPH [cytosol_0] + 0.00013 NADP [cytosol_0] + 0.000136 CoA [cytosol_0] + 0.0001 FAD [cytosol_0] + 0.0001 Pyridoxal phosphate [cytosol_0] + 0.000543 S-Adenosyl-L-methionine [cytosol_0] + 0.13 L-Glutamate [cytosol_0] + 0.0757 Oxaloacetate [cytosol_0] + 0.15 Glycine [cytosol_0] + 0.161 L-Alanine [cytosol_0] + 0.026 GTP [cytosol_0] + 0.096 L-Lysine [cytosol_0] + 0.098 L-Aspartate [cytosol_0] + 0.0001 FMN [cytosol_0] + 0.11 L-Arginine [cytosol_0] + 0.026 CTP [cytosol_0] + 0.071 L-Glutamine [cytosol_0] + 0.1 L-Serine [cytosol_0] + 0.0001 TPP [cytosol_0] + 0.0066 L-Ascorbate [cytosol_0] + 0.049 L-Methionine [cytosol_0] + 0.027 UTP [cytosol_0] + 0.024 L-Tryptophan [cytosol_0] + 0.074 L-Phenylalanine [cytosol_0] + 0.049 L-Tyrosine [cytosol_0] + 0.13 Glycerol-3-phosphate [cytosol_0] + 0.029 L-Cysteine [cytosol_0] + 0.0001 Tetrahydrofolate [cytosol_0] + 0.21 Cl- [cytosol_0] + 0.0001 BIOT [cytosol_0] + 0.172 L-Leucine [cytosol_0] + 0.03 dATP [cytosol_0] + 0.038 L-Histidine [cytosol_0] + 0.0001 5-10-Methylenetetrahydrofolate [cytosol_0] + 0.096 L-Proline [cytosol_0] + 0.037 L-Malate [cytosol_0] + 0.056 L-Asparagine [cytosol_0] + 0.013 Citrate [cytosol_0] + 0.127 L-Valine [cytosol_0] + 0.039 L-Lactate [cytosol_0] + 0.096 L-Threonine [cytosol_0] + 0.766 UDP-xylose [cytosol_0] + 0.0001 10-Formyltetrahydrofolate [cytosol_0] + 0.307 K+ [cytosol_0] + 0.329 Palmitate [cytosol_0] + 0.026 dGTP [cytosol_0] + 0.083 L-Isoleucine [cytosol_0] + 0.086 cis-Aconitate [cytosol_0] + 0.0001 5-Methyltetrahydrofolate [cytosol_0] + 0.0001 5-10-Methenyltetrahydrofolate [cytosol_0] + 0.026 dCTP [cytosol_0] + 0.03 TTP [cytosol_0] + 0.015 Oleate [cytosol_0] + 0.55 4-Coumarate [cytosol_0] + 0.001 Phosphopantetheine [cytosol_0] + 0.076 Ferulate [cytosol_0] + 0.011 ocdca [cytosol_0] + 0.0026 beta-Carotene [cytosol_0] + 0.00033 Vitamin E [cytosol_0] + 0.0001 5-Formyltetrahydrofolate [cytosol_0] + 0.000975 Phytonadiol [stroma_0] + 0.0377 beta-D-Ribofuranose [cytosol_0] + 0.000155 Plastoquinol-9 [cytosol_0] + 1.59 ALPHA-D-GLUCOSE [cytosol_0] + 0.0001 2,3-dimethoxy-5-methyl-6-[(2E,6E,10E,14E,18E,22E,26E,30E)-3,7,11,15,19,23,27,31,35-nonamethylhexatriaconta-2,6,10,14,18,22,26,30,34-nonaen-1-yl]benzene-1,4-diol [cytosol_0] + 0.2271 FRUCTOSE [cytosol_0] => 30 ADP [cytosol_0] + 30 Phosphate [cytosol_0] + 0.218 PPi [cytosol_0] + 0.766 UDP [cytosol_0] + 30 H+ [cytosol_0] + Biomass [cytosol_0]